One subsystem of AGORA2 Escherichia coli P0304777 4, a genome-scale metabolic model of Escherichia coli P0304777 4, version 2.01: 12 reactions and 7 genes.

1. Cytosine Deaminase, EC 3.5.4.1
   cytosine + H2O + H+ → Ammonium + uracil  (cytosol)
   Genes: ECP03047774_RS01615
   Rhea 20608; KEGG R00974; MetaNetX MNXR96927

2. Pyrimidine-Nucleoside Phosphorylase (Uracil), EC 2.4.2.2, 2.4.2.3
   phosphate + Uridine ⇌ alpha-D-Ribose 1-phosphate + uracil  (cytosol)
   Genes: ECP03047774_RS20800
   Rhea 24391; KEGG R01876; MetaNetX MNXR103377

3. DUTP Diphosphatase, EC 3.6.1.-, 3.6.1.23, 3.6.1.9
   dUTP + H2O → dUMP + H+ + Diphosphate  (cytosol)
   Genes: ECP03047774_RS19570
   Rhea 10251; KEGG R02100; MetaNetX MNXR97822

4. 5-Nucleotidase (dUMP), EC 3.1.3.5, 3.1.3.89
   dUMP + H2O → Deoxyuridine + phosphate  (cytosol)
   Genes: ECP03047774_RS02320 or ECP03047774_RS14810
   Rhea 29358; KEGG R02102; MetaNetX MNXR102028

5. 5-Methylcytosine aminohydrolase, EC 3.5.4.1
   5-Methylcytosine + H2O + H+ → Ammonium + Thymine  (cytosol)
   Genes: ECP03047774_RS01615
   MetaNetX MNXR83288

6. Thymidine Phosphorylase, EC 2.4.2.2, 2.4.2.4
   phosphate + Thymidine ⇌ 2-Deoxy-D-ribose 1-phosphate + Thymine  (cytosol)
   Genes: ECP03047774_RS24220
   KEGG R01570; MetaNetX MNXR104887

7. 5-Nucleotidase (UMP), EC 3.1.3.5
   H2O + UMP → phosphate + Uridine  (cytosol)
   Genes: ECP03047774_RS02320
   Rhea 29362; KEGG R00963; MetaNetX MNXR102032

8. 5-Nucleotidase (dCMP), EC 3.1.3.5, 3.1.3.89
   dCMP + H2O → Deoxycytidine + phosphate  (cytosol)
   Genes: ECP03047774_RS02320
   Rhea 29366; KEGG R01664; MetaNetX MNXR102033

9. Deoxycytidine Deaminase, EC 3.5.4.5
   Deoxycytidine + H2O + H+ → Deoxyuridine + Ammonium  (cytosol)
   Genes: ECP03047774_RS11550
   Rhea 13436; KEGG R02485; MetaNetX MNXR97207

10. 5-Nucleotidase (CMP), EC 3.1.3.5, 3.1.3.91
   CMP + H2O → Cytidine + phosphate  (cytosol)
   Genes: ECP03047774_RS02320
   Rhea 29370; KEGG R00511; MetaNetX MNXR102034

11. Cytidine Deaminase, EC 3.5.4.5
   Cytidine + H2O + H+ → Ammonium + Uridine  (cytosol)
   Genes: ECP03047774_RS11550
   Rhea 16072; KEGG R01878; MetaNetX MNXR97039

12. 5-Nucleotidase (dTMP), EC 3.1.3.35, 3.1.3.5, 3.1.3.89
   dTMP + H2O → phosphate + Thymidine  (cytosol)
   Genes: ECP03047774_RS02320
   Rhea 11083; KEGG R01569; MetaNetX MNXR102035

Subsystem: Pyrimidine catabolism